Arginine and proline metabolism - Halomonas sp. SF2003
KEGG pathway haf00330
Organism: Halomonas sp. SF2003 (Prokaryotes > Bacteria > other Gammaproteobacteria > Halomonas)
Projected from a reference pathway through KEGG orthologs, so not all of it need apply to this organism.
Class: Metabolism > Amino acid metabolism

## Arginine succinyltransferase pathway, arginine => glutamate (module M00879, complete in this genome)
Step 1: L-Arginine => N2-Succinyl-L-arginine. Succinyl-CoA + L-Arginine <=> CoA + N2-Succinyl-L-arginine (R00832, EC 2.3.1.109). Catalysed by arginine N-succinyltransferase: C8233_14260, astA (C8233_14265).
Step 2: N2-Succinyl-L-arginine => N2-Succinyl-L-ornithine. N2-Succinyl-L-arginine + 2 H2O <=> N2-Succinyl-L-ornithine + CO2 + 2 Ammonia (R04189, EC 3.5.3.23). Catalysed by succinylarginine dihydrolase: astB (C8233_14275).
Step 3: N2-Succinyl-L-ornithine => N-Succinyl-L-glutamate 5-semialdehyde. N2-Succinyl-L-ornithine + 2-Oxoglutarate <=> N-Succinyl-L-glutamate 5-semialdehyde + L-Glutamate (R04217, EC 2.6.1.81). Catalysed by succinylornithine aminotransferase: C8233_14255.
Step 4: N-Succinyl-L-glutamate 5-semialdehyde => N-Succinyl-L-glutamate. N-Succinyl-L-glutamate 5-semialdehyde + NAD+ + H2O <=> N-Succinyl-L-glutamate + NADH + H+ (R05049, EC 1.2.1.71). Catalysed by succinylglutamic semialdehyde dehydrogenase: astD (C8233_14270).
Step 5: N-Succinyl-L-glutamate => L-Glutamate. N-Succinyl-L-glutamate + H2O <=> L-Glutamate + Succinate (R00411, EC 3.5.1.96). Catalysed by succinylglutamate desuccinylase: C8233_14350.

## Proline biosynthesis, glutamate => proline (module M00015, complete in this genome)
Step 1: L-Glutamate => L-Glutamyl 5-phosphate. ATP + L-Glutamate <=> ADP + L-Glutamyl 5-phosphate (R00239, EC 2.7.2.11). Catalysed by glutamate 5-kinase: C8233_12210.
Step 2: L-Glutamyl 5-phosphate => L-Glutamate 5-semialdehyde. L-Glutamate 5-semialdehyde + Orthophosphate + NADP+ <=> L-Glutamyl 5-phosphate + NADPH + H+ (R03313, EC 1.2.1.41). Catalysed by glutamate-5-semialdehyde dehydrogenase: C8233_06960.
Step 3: L-Glutamate 5-semialdehyde <=> (S)-1-Pyrroline-5-carboxylate. L-Glutamate 5-semialdehyde <=> (S)-1-Pyrroline-5-carboxylate + H2O (R03314). Non-enzymatic.
Step 4: (S)-1-Pyrroline-5-carboxylate <=> L-Proline. L-Proline + NADP+ <=> (S)-1-Pyrroline-5-carboxylate + NADPH + H+ (R01251, EC 1.5.1.2). Catalysed by pyrroline-5-carboxylate reductase: C8233_07185, C8233_10270.

## Proline degradation, proline => glutamate (module M00970, complete in this genome)
Step 1: L-Proline => (S)-1-Pyrroline-5-carboxylate. L-Proline + Quinone <=> (S)-1-Pyrroline-5-carboxylate + Hydroquinone (R01253, EC 1.5.5.2). Catalysed by RHH-type transcriptional regulator, proline utilization regulon repressor / proline dehydrogenase / delta 1-pyrroline-5-carboxylate dehydrogenase: C8233_05465.
Step 2: (S)-1-Pyrroline-5-carboxylate <=> L-Glutamate 5-semialdehyde. L-Glutamate 5-semialdehyde <=> (S)-1-Pyrroline-5-carboxylate + H2O (R03314). Non-enzymatic.
Step 3: L-Glutamate 5-semialdehyde => L-Glutamate. L-Glutamate 5-semialdehyde + NADP+ + H2O <=> L-Glutamate + NADPH + H+ (R13148, EC 1.2.1.88). Catalysed by RHH-type transcriptional regulator, proline utilization regulon repressor / proline dehydrogenase / delta 1-pyrroline-5-carboxylate dehydrogenase: C8233_05465.

## Polyamine biosynthesis, arginine => agmatine => putrescine => spermidine (module M00133, partly present)
Step 1: L-Arginine => Agmatine. L-Arginine <=> Agmatine + CO2 (R00566, EC 4.1.1.19). Catalysed by arginine decarboxylase: C8233_10070.
Step 2: Agmatine => Putrescine. Reaction R01157. No gene is listed for this step.
Step 3: New starting compound: S-Adenosyl-L-methionine => S-Adenosylmethioninamine. S-Adenosyl-L-methionine + H+ <=> S-Adenosylmethioninamine + CO2 (R00178, EC 4.1.1.50). Catalysed by S-adenosylmethionine decarboxylase: speD (C8233_13440).
Step 4: S-Adenosylmethioninamine + Putrescine => Spermidine. S-Adenosylmethioninamine + Putrescine <=> 5'-Methylthioadenosine + Spermidine (R01920, EC 2.5.1.16). Catalysed by spermidine synthase: C8233_10855.

## GABA biosynthesis, prokaryotes, putrescine => GABA (module M00136, partly present)
Step 1: Putrescine => gamma-L-Glutamylputrescine. Reaction R07414. No gene is listed for this step.
Step 2: gamma-L-Glutamylputrescine => gamma-Glutamyl-gamma-aminobutyraldehyde. gamma-L-Glutamylputrescine + H2O + Oxygen <=> gamma-Glutamyl-gamma-aminobutyraldehyde + Ammonia + Hydrogen peroxide (R07415, EC 1.4.3.-). Catalysed by gamma-glutamylputrescine oxidase: C8233_07770, C8233_07805.
Step 3: gamma-Glutamyl-gamma-aminobutyraldehyde => 4-(L-gamma-Glutamylamino)butanoate. gamma-Glutamyl-gamma-aminobutyraldehyde + NAD+ + H2O <=> 4-(L-gamma-Glutamylamino)butanoate + NADH + H+ (R07417, EC 1.2.1.99). Catalysed by 4-(gamma-glutamylamino)butanal dehydrogenase: C8233_01505. Alternatively: gamma-Glutamyl-gamma-aminobutyraldehyde + NADP+ + H2O <=> 4-(L-gamma-Glutamylamino)butanoate + NADPH + H+ (R07418, EC 1.2.1.99). Catalysed by 4-(gamma-glutamylamino)butanal dehydrogenase: C8233_01505.
Step 4: 4-(L-gamma-Glutamylamino)butanoate => 4-Aminobutanoate. Reaction R07419. No gene is listed for this step.

## Further reactions
  N4-Acetylaminobutanal => 4-Acetamidobutanoate. N4-Acetylaminobutanal + NAD+ + H2O <=> 4-Acetamidobutanoate + NADH + H+ (R05050, EC 1.2.1.3). Catalysed by aldehyde dehydrogenase (NAD+): C8233_00470, C8233_04465.
  (S)-1-Pyrroline-5-carboxylate <=> L-Proline. L-Proline + NAD+ <=> (S)-1-Pyrroline-5-carboxylate + NADH + H+ (R01248, EC 1.5.1.2). Catalysed by pyrroline-5-carboxylate reductase: C8233_07185, C8233_10270.
  4-Guanidinobutanamide => 4-Guanidinobutanoate. 4-Guanidinobutanamide + H2O <=> 4-Guanidinobutanoate + Ammonia (R03180, EC 3.5.1.4). Catalysed by amidase: C8233_02815.
  4-Guanidinobutanoate <=> 4-Aminobutanoate. 4-Guanidinobutanoate + H2O <=> 4-Aminobutanoate + Urea (R01990, EC 3.5.3.7). Catalysed by guanidinobutyrase: speB (C8233_01445).
  L-Arginine => 5-Guanidino-2-oxopentanoate. L-Arginine + Pyruvate <=> 5-Guanidino-2-oxopentanoate + L-Alanine (R08197, EC 2.6.1.84). Catalysed by arginine:pyruvate transaminase: C8233_03405.
  4-Guanidinobutanal => 4-Guanidinobutanoate. 4-Guanidinobutanal + NAD+ + H2O <=> 4-Guanidinobutanoate + NADH + H+ (R03177, EC 1.2.1.54). Catalysed by 4-guanidinobutyraldehyde dehydrogenase / NAD-dependent aldehyde dehydrogenase: C8233_07745.
  N-Carbamoylputrescine => Putrescine. N-Carbamoylputrescine + H2O <=> Putrescine + CO2 + Ammonia (R01152, EC 3.5.1.53). Catalysed by N-carbamoylputrescine amidase: C8233_06740, C8233_17405.
  4-Aminobutyraldehyde => 4-Aminobutanoate. 4-Aminobutyraldehyde + NADP+ + H2O <=> 4-Aminobutanoate + NADPH + H+ (R01986, EC 1.2.1.3). Catalysed by aldehyde dehydrogenase (NAD+): C8233_00470, C8233_04465.
  4-Aminobutyraldehyde => 4-Aminobutanoate. 4-Aminobutyraldehyde + NAD+ + H2O <=> 4-Aminobutanoate + NADH + H+ (R02549, EC 1.2.1.3, 1.2.1.-). Catalysed by aldehyde dehydrogenase (NAD+): C8233_00470, C8233_04465; 4-guanidinobutyraldehyde dehydrogenase / NAD-dependent aldehyde dehydrogenase: C8233_07745.
  Putrescine => 4-Aminobutyraldehyde. Putrescine + Pyruvate <=> 4-Aminobutyraldehyde + L-Alanine (R08714, EC 2.6.1.113). Catalysed by putrescine---pyruvate transaminase: C8233_07750.
  Creatinine => N-Methylhydantoin. Creatinine + H2O <=> N-Methylhydantoin + Ammonia (R02922, EC 3.5.4.21). Catalysed by cytosine/creatinine deaminase: C8233_06235.
  L-Glutamate 5-semialdehyde => L-Glutamate. L-Glutamate 5-semialdehyde + NAD+ + H2O <=> L-Glutamate + NADH + H+ (R00245, EC 1.2.1.88). Catalysed by RHH-type transcriptional regulator, proline utilization regulon repressor / proline dehydrogenase / delta 1-pyrroline-5-carboxylate dehydrogenase: C8233_05465.
  (S)-1-Pyrroline-5-carboxylate => L-Glutamate. (S)-1-Pyrroline-5-carboxylate + NAD+ + 2 H2O <=> L-Glutamate + NADH + H+ (R00707, EC 1.2.1.88). Catalysed by RHH-type transcriptional regulator, proline utilization regulon repressor / proline dehydrogenase / delta 1-pyrroline-5-carboxylate dehydrogenase: C8233_05465.
  L-1-Pyrroline-3-hydroxy-5-carboxylate => Hydroxyproline. Hydroxyproline + NAD+ <=> L-1-Pyrroline-3-hydroxy-5-carboxylate + NADH + H+ (R03291, EC 1.5.1.2). Catalysed by pyrroline-5-carboxylate reductase: C8233_07185, C8233_10270.
  L-1-Pyrroline-3-hydroxy-5-carboxylate => Hydroxyproline. Hydroxyproline + NADP+ <=> L-1-Pyrroline-3-hydroxy-5-carboxylate + NADPH + H+ (R03293, EC 1.5.1.2). Catalysed by pyrroline-5-carboxylate reductase: C8233_07185, C8233_10270.
  L-4-Hydroxyglutamate semialdehyde => L-erythro-4-Hydroxyglutamate. L-erythro-4-Hydroxyglutamate + NADH + H+ <=> L-4-Hydroxyglutamate semialdehyde + NAD+ + H2O (R05051, EC 1.2.1.88). Catalysed by RHH-type transcriptional regulator, proline utilization regulon repressor / proline dehydrogenase / delta 1-pyrroline-5-carboxylate dehydrogenase: C8233_05465.
  L-erythro-4-Hydroxyglutamate => (4R)-4-Hydroxy-2-oxoglutarate. L-erythro-4-Hydroxyglutamate + 2-Oxoglutarate <=> (4R)-4-Hydroxy-2-oxoglutarate + L-Glutamate (R05052, EC 2.6.1.1). Catalysed by aspartate aminotransferase: C8233_16360.
  L-1-Pyrroline-3-hydroxy-5-carboxylate => L-erythro-4-Hydroxyglutamate. L-1-Pyrroline-3-hydroxy-5-carboxylate + NAD+ + 2 H2O <=> L-erythro-4-Hydroxyglutamate + NADH + H+ (R04444, EC 1.2.1.88). Catalysed by RHH-type transcriptional regulator, proline utilization regulon repressor / proline dehydrogenase / delta 1-pyrroline-5-carboxylate dehydrogenase: C8233_05465.
  L-1-Pyrroline-3-hydroxy-5-carboxylate => L-erythro-4-Hydroxyglutamate. L-1-Pyrroline-3-hydroxy-5-carboxylate + NADP+ + 2 H2O <=> L-erythro-4-Hydroxyglutamate + NADPH + H+ (R04445, EC 1.2.1.88). Catalysed by RHH-type transcriptional regulator, proline utilization regulon repressor / proline dehydrogenase / delta 1-pyrroline-5-carboxylate dehydrogenase: C8233_05465.

## Modules complete in this genome
  Proline biosynthesis, glutamate => proline (M00015)
  Arginine succinyltransferase pathway, arginine => glutamate (M00879)
  Proline degradation, proline => glutamate (M00970)
